Fatty acid synthesis in Mus musculus (part 6 of 7)
Subsystem of Mus musculus (SchroederLabWSU/ecMMU1868-TPS), a genome-scale metabolic model of Mus musculus. It holds 1091 reactions and 60 genes.

reaction | equation | compartment | EC | gene rule | PMID
Long-Chain-Fatty-Acid Coenzyme A Ligase | 5Z,8Z,11Z-Eicosatrienoic Acid [endoplasmic_reticulum] + ATP [endoplasmic_reticulum] + CoA [endoplasmic_reticulum] + 2184.88 prot_A0A286YCF3 [cytoplasm] → 5Z,8Z,11Z-Eicosatrienoyl Coenzyme A [endoplasmic_reticulum] + AMP [endoplasmic_reticulum] + H+ [endoplasmic_reticulum] + Diphosphate [endoplasmic_reticulum] | several | - | Acsl5 | -
Long-Chain-Fatty-Acid Coenzyme A Ligase | Heneicosanoic Acid [endoplasmic_reticulum] + ATP [endoplasmic_reticulum] + CoA [endoplasmic_reticulum] + 1.50764 prot_Q9QUJ7 [cytoplasm] → Heneicosanoyl Coenzyme A [endoplasmic_reticulum] + AMP [endoplasmic_reticulum] + Diphosphate [endoplasmic_reticulum] | several | - | Acsl4 | -
Long-Chain-Fatty-Acid Coenzyme A Ligase | Heneicosanoic Acid [endoplasmic_reticulum] + ATP [endoplasmic_reticulum] + CoA [endoplasmic_reticulum] + 386.645 prot_D3YZ56 [cytoplasm] → Heneicosanoyl Coenzyme A [endoplasmic_reticulum] + AMP [endoplasmic_reticulum] + Diphosphate [endoplasmic_reticulum] | several | - | Acsbg1 | -
Long-Chain-Fatty-Acid Coenzyme A Ligase | Heneicosanoic Acid [endoplasmic_reticulum] + ATP [endoplasmic_reticulum] + CoA [endoplasmic_reticulum] + 14.3669 prot_D3Z4I4 [cytoplasm] → Heneicosanoyl Coenzyme A [endoplasmic_reticulum] + AMP [endoplasmic_reticulum] + Diphosphate [endoplasmic_reticulum] | several | - | Acsl3 | -
Long-Chain-Fatty-Acid Coenzyme A Ligase | Heneicosanoic Acid [endoplasmic_reticulum] + ATP [endoplasmic_reticulum] + CoA [endoplasmic_reticulum] + 11.4012 prot_Q2XU92 [cytoplasm] → Heneicosanoyl Coenzyme A [endoplasmic_reticulum] + AMP [endoplasmic_reticulum] + Diphosphate [endoplasmic_reticulum] | several | - | Acsbg2 | -
Long-Chain-Fatty-Acid Coenzyme A Ligase | Heneicosanoic Acid [endoplasmic_reticulum] + ATP [endoplasmic_reticulum] + CoA [endoplasmic_reticulum] + 5.5421 prot_O35488 [cytoplasm] → Heneicosanoyl Coenzyme A [endoplasmic_reticulum] + AMP [endoplasmic_reticulum] + Diphosphate [endoplasmic_reticulum] | several | - | Slc27a2 | -
Long-Chain-Fatty-Acid Coenzyme A Ligase | Heneicosanoic Acid [endoplasmic_reticulum] + ATP [endoplasmic_reticulum] + CoA [endoplasmic_reticulum] + 0.00151309 prot_A0A1B0GRS8 [cytoplasm] → Heneicosanoyl Coenzyme A [endoplasmic_reticulum] + AMP [endoplasmic_reticulum] + Diphosphate [endoplasmic_reticulum] | several | - | Acsl1 | -
Long-Chain-Fatty-Acid Coenzyme A Ligase | Heneicosanoic Acid [endoplasmic_reticulum] + ATP [endoplasmic_reticulum] + CoA [endoplasmic_reticulum] + 9.34967 prot_B1ARG5 [cytoplasm] → Heneicosanoyl Coenzyme A [endoplasmic_reticulum] + AMP [endoplasmic_reticulum] + Diphosphate [endoplasmic_reticulum] | several | - | Acsl6 | -
Long-Chain-Fatty-Acid Coenzyme A Ligase | Heneicosanoic Acid [endoplasmic_reticulum] + ATP [endoplasmic_reticulum] + CoA [endoplasmic_reticulum] + 2457.99 prot_A0A286YCF3 [cytoplasm] → Heneicosanoyl Coenzyme A [endoplasmic_reticulum] + AMP [endoplasmic_reticulum] + Diphosphate [endoplasmic_reticulum] | several | - | Acsl5 | -
Long-Chain-Fatty-Acid Coenzyme A Ligase | ATP [endoplasmic_reticulum] + CoA [endoplasmic_reticulum] + Docosanoic Acid [endoplasmic_reticulum] + 1.50764 prot_Q9QUJ7 [cytoplasm] → AMP [endoplasmic_reticulum] + Docosanoyl Coenzyme A [endoplasmic_reticulum] + Diphosphate [endoplasmic_reticulum] | several | - | Acsl4 | -
Long-Chain-Fatty-Acid Coenzyme A Ligase | ATP [endoplasmic_reticulum] + CoA [endoplasmic_reticulum] + Docosanoic Acid [endoplasmic_reticulum] + 386.645 prot_D3YZ56 [cytoplasm] → AMP [endoplasmic_reticulum] + Docosanoyl Coenzyme A [endoplasmic_reticulum] + Diphosphate [endoplasmic_reticulum] | several | - | Acsbg1 | -
Long-Chain-Fatty-Acid Coenzyme A Ligase | ATP [endoplasmic_reticulum] + CoA [endoplasmic_reticulum] + Docosanoic Acid [endoplasmic_reticulum] + 14.3669 prot_D3Z4I4 [cytoplasm] → AMP [endoplasmic_reticulum] + Docosanoyl Coenzyme A [endoplasmic_reticulum] + Diphosphate [endoplasmic_reticulum] | several | - | Acsl3 | -
Long-Chain-Fatty-Acid Coenzyme A Ligase | ATP [endoplasmic_reticulum] + CoA [endoplasmic_reticulum] + Docosanoic Acid [endoplasmic_reticulum] + 11.2521 prot_Q2XU92 [cytoplasm] → AMP [endoplasmic_reticulum] + Docosanoyl Coenzyme A [endoplasmic_reticulum] + Diphosphate [endoplasmic_reticulum] | several | - | Acsbg2 | -
Long-Chain-Fatty-Acid Coenzyme A Ligase | ATP [endoplasmic_reticulum] + CoA [endoplasmic_reticulum] + Docosanoic Acid [endoplasmic_reticulum] + 5.5421 prot_O35488 [cytoplasm] → AMP [endoplasmic_reticulum] + Docosanoyl Coenzyme A [endoplasmic_reticulum] + Diphosphate [endoplasmic_reticulum] | several | - | Slc27a2 | -
Long-Chain-Fatty-Acid Coenzyme A Ligase | ATP [endoplasmic_reticulum] + CoA [endoplasmic_reticulum] + Docosanoic Acid [endoplasmic_reticulum] + 0.00151309 prot_A0A1B0GRS8 [cytoplasm] → AMP [endoplasmic_reticulum] + Docosanoyl Coenzyme A [endoplasmic_reticulum] + Diphosphate [endoplasmic_reticulum] | several | - | Acsl1 | -
Long-Chain-Fatty-Acid Coenzyme A Ligase | ATP [endoplasmic_reticulum] + CoA [endoplasmic_reticulum] + Docosanoic Acid [endoplasmic_reticulum] + 9.34967 prot_B1ARG5 [cytoplasm] → AMP [endoplasmic_reticulum] + Docosanoyl Coenzyme A [endoplasmic_reticulum] + Diphosphate [endoplasmic_reticulum] | several | - | Acsl6 | -
Long-Chain-Fatty-Acid Coenzyme A Ligase | ATP [endoplasmic_reticulum] + CoA [endoplasmic_reticulum] + Docosanoic Acid [endoplasmic_reticulum] + 2457.99 prot_A0A286YCF3 [cytoplasm] → AMP [endoplasmic_reticulum] + Docosanoyl Coenzyme A [endoplasmic_reticulum] + Diphosphate [endoplasmic_reticulum] | several | - | Acsl5 | -
Long-Chain-Fatty-Acid Coenzyme A Ligase | ATP [endoplasmic_reticulum] + CoA [endoplasmic_reticulum] + 13-Docosenoate [endoplasmic_reticulum] + 1.50764 prot_Q9QUJ7 [cytoplasm] → Docosenoyl Coenzyme A [endoplasmic_reticulum] + AMP [endoplasmic_reticulum] + Diphosphate [endoplasmic_reticulum] | several | - | Acsl4 | -
Long-Chain-Fatty-Acid Coenzyme A Ligase | ATP [endoplasmic_reticulum] + CoA [endoplasmic_reticulum] + 13-Docosenoate [endoplasmic_reticulum] + 386.645 prot_D3YZ56 [cytoplasm] → Docosenoyl Coenzyme A [endoplasmic_reticulum] + AMP [endoplasmic_reticulum] + Diphosphate [endoplasmic_reticulum] | several | - | Acsbg1 | -
Long-Chain-Fatty-Acid Coenzyme A Ligase | ATP [endoplasmic_reticulum] + CoA [endoplasmic_reticulum] + 13-Docosenoate [endoplasmic_reticulum] + 14.3669 prot_D3Z4I4 [cytoplasm] → Docosenoyl Coenzyme A [endoplasmic_reticulum] + AMP [endoplasmic_reticulum] + Diphosphate [endoplasmic_reticulum] | several | - | Acsl3 | -
Long-Chain-Fatty-Acid Coenzyme A Ligase | ATP [endoplasmic_reticulum] + CoA [endoplasmic_reticulum] + 13-Docosenoate [endoplasmic_reticulum] + 9.04216 prot_Q2XU92 [cytoplasm] → Docosenoyl Coenzyme A [endoplasmic_reticulum] + AMP [endoplasmic_reticulum] + Diphosphate [endoplasmic_reticulum] | several | - | Acsbg2 | -
Long-Chain-Fatty-Acid Coenzyme A Ligase | ATP [endoplasmic_reticulum] + CoA [endoplasmic_reticulum] + 13-Docosenoate [endoplasmic_reticulum] + 5.5421 prot_O35488 [cytoplasm] → Docosenoyl Coenzyme A [endoplasmic_reticulum] + AMP [endoplasmic_reticulum] + Diphosphate [endoplasmic_reticulum] | several | - | Slc27a2 | -
Long-Chain-Fatty-Acid Coenzyme A Ligase | ATP [endoplasmic_reticulum] + CoA [endoplasmic_reticulum] + 13-Docosenoate [endoplasmic_reticulum] + 0.00151309 prot_A0A1B0GRS8 [cytoplasm] → Docosenoyl Coenzyme A [endoplasmic_reticulum] + AMP [endoplasmic_reticulum] + Diphosphate [endoplasmic_reticulum] | several | - | Acsl1 | -
Long-Chain-Fatty-Acid Coenzyme A Ligase | ATP [endoplasmic_reticulum] + CoA [endoplasmic_reticulum] + 13-Docosenoate [endoplasmic_reticulum] + 9.34967 prot_B1ARG5 [cytoplasm] → Docosenoyl Coenzyme A [endoplasmic_reticulum] + AMP [endoplasmic_reticulum] + Diphosphate [endoplasmic_reticulum] | several | - | Acsl6 | -
Long-Chain-Fatty-Acid Coenzyme A Ligase | ATP [endoplasmic_reticulum] + CoA [endoplasmic_reticulum] + 13-Docosenoate [endoplasmic_reticulum] + 2457.99 prot_A0A286YCF3 [cytoplasm] → Docosenoyl Coenzyme A [endoplasmic_reticulum] + AMP [endoplasmic_reticulum] + Diphosphate [endoplasmic_reticulum] | several | - | Acsl5 | -
Long-Chain-Fatty-Acid Coenzyme A Ligase | 11Z-Docosenoic Acid [endoplasmic_reticulum] + ATP [endoplasmic_reticulum] + CoA [endoplasmic_reticulum] + 1.50764 prot_Q9QUJ7 [cytoplasm] → 11Z-Docosenoyl Coenzyme A [endoplasmic_reticulum] + AMP [endoplasmic_reticulum] + Diphosphate [endoplasmic_reticulum] | several | - | Acsl4 | -
Long-Chain-Fatty-Acid Coenzyme A Ligase | 11Z-Docosenoic Acid [endoplasmic_reticulum] + ATP [endoplasmic_reticulum] + CoA [endoplasmic_reticulum] + 386.645 prot_D3YZ56 [cytoplasm] → 11Z-Docosenoyl Coenzyme A [endoplasmic_reticulum] + AMP [endoplasmic_reticulum] + Diphosphate [endoplasmic_reticulum] | several | - | Acsbg1 | -
Long-Chain-Fatty-Acid Coenzyme A Ligase | 11Z-Docosenoic Acid [endoplasmic_reticulum] + ATP [endoplasmic_reticulum] + CoA [endoplasmic_reticulum] + 14.3669 prot_D3Z4I4 [cytoplasm] → 11Z-Docosenoyl Coenzyme A [endoplasmic_reticulum] + AMP [endoplasmic_reticulum] + Diphosphate [endoplasmic_reticulum] | several | - | Acsl3 | -
Long-Chain-Fatty-Acid Coenzyme A Ligase | 11Z-Docosenoic Acid [endoplasmic_reticulum] + ATP [endoplasmic_reticulum] + CoA [endoplasmic_reticulum] + 9.04216 prot_Q2XU92 [cytoplasm] → 11Z-Docosenoyl Coenzyme A [endoplasmic_reticulum] + AMP [endoplasmic_reticulum] + Diphosphate [endoplasmic_reticulum] | several | - | Acsbg2 | -
Long-Chain-Fatty-Acid Coenzyme A Ligase | 11Z-Docosenoic Acid [endoplasmic_reticulum] + ATP [endoplasmic_reticulum] + CoA [endoplasmic_reticulum] + 5.5421 prot_O35488 [cytoplasm] → 11Z-Docosenoyl Coenzyme A [endoplasmic_reticulum] + AMP [endoplasmic_reticulum] + Diphosphate [endoplasmic_reticulum] | several | - | Slc27a2 | -
Long-Chain-Fatty-Acid Coenzyme A Ligase | 11Z-Docosenoic Acid [endoplasmic_reticulum] + ATP [endoplasmic_reticulum] + CoA [endoplasmic_reticulum] + 0.00151309 prot_A0A1B0GRS8 [cytoplasm] → 11Z-Docosenoyl Coenzyme A [endoplasmic_reticulum] + AMP [endoplasmic_reticulum] + Diphosphate [endoplasmic_reticulum] | several | - | Acsl1 | -
Long-Chain-Fatty-Acid Coenzyme A Ligase | 11Z-Docosenoic Acid [endoplasmic_reticulum] + ATP [endoplasmic_reticulum] + CoA [endoplasmic_reticulum] + 9.34967 prot_B1ARG5 [cytoplasm] → 11Z-Docosenoyl Coenzyme A [endoplasmic_reticulum] + AMP [endoplasmic_reticulum] + Diphosphate [endoplasmic_reticulum] | several | - | Acsl6 | -
Long-Chain-Fatty-Acid Coenzyme A Ligase | 11Z-Docosenoic Acid [endoplasmic_reticulum] + ATP [endoplasmic_reticulum] + CoA [endoplasmic_reticulum] + 2457.99 prot_A0A286YCF3 [cytoplasm] → 11Z-Docosenoyl Coenzyme A [endoplasmic_reticulum] + AMP [endoplasmic_reticulum] + Diphosphate [endoplasmic_reticulum] | several | - | Acsl5 | -
Long-Chain-Fatty-Acid Coenzyme A Ligase | Tricosanoic Acid [endoplasmic_reticulum] + ATP [endoplasmic_reticulum] + CoA [endoplasmic_reticulum] + 1.50764 prot_Q9QUJ7 [cytoplasm] → Tricosanoyl Coenzyme A [endoplasmic_reticulum] + AMP [endoplasmic_reticulum] + Diphosphate [endoplasmic_reticulum] | several | - | Acsl4 | -
Long-Chain-Fatty-Acid Coenzyme A Ligase | Tricosanoic Acid [endoplasmic_reticulum] + ATP [endoplasmic_reticulum] + CoA [endoplasmic_reticulum] + 386.645 prot_D3YZ56 [cytoplasm] → Tricosanoyl Coenzyme A [endoplasmic_reticulum] + AMP [endoplasmic_reticulum] + Diphosphate [endoplasmic_reticulum] | several | - | Acsbg1 | -
Long-Chain-Fatty-Acid Coenzyme A Ligase | Tricosanoic Acid [endoplasmic_reticulum] + ATP [endoplasmic_reticulum] + CoA [endoplasmic_reticulum] + 14.3669 prot_D3Z4I4 [cytoplasm] → Tricosanoyl Coenzyme A [endoplasmic_reticulum] + AMP [endoplasmic_reticulum] + Diphosphate [endoplasmic_reticulum] | several | - | Acsl3 | -
Long-Chain-Fatty-Acid Coenzyme A Ligase | Tricosanoic Acid [endoplasmic_reticulum] + ATP [endoplasmic_reticulum] + CoA [endoplasmic_reticulum] + 11.1175 prot_Q2XU92 [cytoplasm] → Tricosanoyl Coenzyme A [endoplasmic_reticulum] + AMP [endoplasmic_reticulum] + Diphosphate [endoplasmic_reticulum] | several | - | Acsbg2 | -
Long-Chain-Fatty-Acid Coenzyme A Ligase | Tricosanoic Acid [endoplasmic_reticulum] + ATP [endoplasmic_reticulum] + CoA [endoplasmic_reticulum] + 5.5421 prot_O35488 [cytoplasm] → Tricosanoyl Coenzyme A [endoplasmic_reticulum] + AMP [endoplasmic_reticulum] + Diphosphate [endoplasmic_reticulum] | several | - | Slc27a2 | -
Long-Chain-Fatty-Acid Coenzyme A Ligase | Tricosanoic Acid [endoplasmic_reticulum] + ATP [endoplasmic_reticulum] + CoA [endoplasmic_reticulum] + 0.00151309 prot_A0A1B0GRS8 [cytoplasm] → Tricosanoyl Coenzyme A [endoplasmic_reticulum] + AMP [endoplasmic_reticulum] + Diphosphate [endoplasmic_reticulum] | several | - | Acsl1 | -
Long-Chain-Fatty-Acid Coenzyme A Ligase | Tricosanoic Acid [endoplasmic_reticulum] + ATP [endoplasmic_reticulum] + CoA [endoplasmic_reticulum] + 9.34967 prot_B1ARG5 [cytoplasm] → Tricosanoyl Coenzyme A [endoplasmic_reticulum] + AMP [endoplasmic_reticulum] + Diphosphate [endoplasmic_reticulum] | several | - | Acsl6 | -
Long-Chain-Fatty-Acid Coenzyme A Ligase | Tricosanoic Acid [endoplasmic_reticulum] + ATP [endoplasmic_reticulum] + CoA [endoplasmic_reticulum] + 2457.99 prot_A0A286YCF3 [cytoplasm] → Tricosanoyl Coenzyme A [endoplasmic_reticulum] + AMP [endoplasmic_reticulum] + Diphosphate [endoplasmic_reticulum] | several | - | Acsl5 | -
Long-Chain-Fatty-Acid Coenzyme A Ligase | ATP [endoplasmic_reticulum] + CoA [endoplasmic_reticulum] + Lignocerate [endoplasmic_reticulum] + 1.50764 prot_Q9QUJ7 [cytoplasm] → AMP [endoplasmic_reticulum] + Diphosphate [endoplasmic_reticulum] + Tetracosanoyl Coenzyme A [endoplasmic_reticulum] | several | - | Acsl4 | -
Long-Chain-Fatty-Acid Coenzyme A Ligase | ATP [endoplasmic_reticulum] + CoA [endoplasmic_reticulum] + Lignocerate [endoplasmic_reticulum] + 324.283 prot_D3YZ56 [cytoplasm] → AMP [endoplasmic_reticulum] + Diphosphate [endoplasmic_reticulum] + Tetracosanoyl Coenzyme A [endoplasmic_reticulum] | several | - | Acsbg1 | -
Long-Chain-Fatty-Acid Coenzyme A Ligase | ATP [endoplasmic_reticulum] + CoA [endoplasmic_reticulum] + Lignocerate [endoplasmic_reticulum] + 12.4048 prot_D3Z4I4 [cytoplasm] → AMP [endoplasmic_reticulum] + Diphosphate [endoplasmic_reticulum] + Tetracosanoyl Coenzyme A [endoplasmic_reticulum] | several | - | Acsl3 | -
Long-Chain-Fatty-Acid Coenzyme A Ligase | ATP [endoplasmic_reticulum] + CoA [endoplasmic_reticulum] + Lignocerate [endoplasmic_reticulum] + 9.22026 prot_Q2XU92 [cytoplasm] → AMP [endoplasmic_reticulum] + Diphosphate [endoplasmic_reticulum] + Tetracosanoyl Coenzyme A [endoplasmic_reticulum] | several | - | Acsbg2 | -
Long-Chain-Fatty-Acid Coenzyme A Ligase | ATP [endoplasmic_reticulum] + CoA [endoplasmic_reticulum] + Lignocerate [endoplasmic_reticulum] + 5.5421 prot_O35488 [cytoplasm] → AMP [endoplasmic_reticulum] + Diphosphate [endoplasmic_reticulum] + Tetracosanoyl Coenzyme A [endoplasmic_reticulum] | several | - | Slc27a2 | -
Long-Chain-Fatty-Acid Coenzyme A Ligase | ATP [endoplasmic_reticulum] + CoA [endoplasmic_reticulum] + Lignocerate [endoplasmic_reticulum] + 0.00151309 prot_A0A1B0GRS8 [cytoplasm] → AMP [endoplasmic_reticulum] + Diphosphate [endoplasmic_reticulum] + Tetracosanoyl Coenzyme A [endoplasmic_reticulum] | several | - | Acsl1 | -
Long-Chain-Fatty-Acid Coenzyme A Ligase | ATP [endoplasmic_reticulum] + CoA [endoplasmic_reticulum] + Lignocerate [endoplasmic_reticulum] + 9.34967 prot_B1ARG5 [cytoplasm] → AMP [endoplasmic_reticulum] + Diphosphate [endoplasmic_reticulum] + Tetracosanoyl Coenzyme A [endoplasmic_reticulum] | several | - | Acsl6 | -
Long-Chain-Fatty-Acid Coenzyme A Ligase | ATP [endoplasmic_reticulum] + CoA [endoplasmic_reticulum] + Lignocerate [endoplasmic_reticulum] + 2184.88 prot_A0A286YCF3 [cytoplasm] → AMP [endoplasmic_reticulum] + Diphosphate [endoplasmic_reticulum] + Tetracosanoyl Coenzyme A [endoplasmic_reticulum] | several | - | Acsl5 | -
Long-Chain-Fatty-Acid Coenzyme A Ligase | ATP [endoplasmic_reticulum] + CoA [endoplasmic_reticulum] + Nervonic Acid [endoplasmic_reticulum] + 1.50764 prot_Q9QUJ7 [cytoplasm] → AMP [endoplasmic_reticulum] + Cis-15-Tetracosenoyl Coenzyme A [endoplasmic_reticulum] + Diphosphate [endoplasmic_reticulum] | several | - | Acsl4 | -
Long-Chain-Fatty-Acid Coenzyme A Ligase | ATP [endoplasmic_reticulum] + CoA [endoplasmic_reticulum] + Nervonic Acid [endoplasmic_reticulum] + 386.645 prot_D3YZ56 [cytoplasm] → AMP [endoplasmic_reticulum] + Cis-15-Tetracosenoyl Coenzyme A [endoplasmic_reticulum] + Diphosphate [endoplasmic_reticulum] | several | - | Acsbg1 | -
Long-Chain-Fatty-Acid Coenzyme A Ligase | ATP [endoplasmic_reticulum] + CoA [endoplasmic_reticulum] + Nervonic Acid [endoplasmic_reticulum] + 14.3669 prot_D3Z4I4 [cytoplasm] → AMP [endoplasmic_reticulum] + Cis-15-Tetracosenoyl Coenzyme A [endoplasmic_reticulum] + Diphosphate [endoplasmic_reticulum] | several | - | Acsl3 | -
Long-Chain-Fatty-Acid Coenzyme A Ligase | ATP [endoplasmic_reticulum] + CoA [endoplasmic_reticulum] + Nervonic Acid [endoplasmic_reticulum] + 9.05962 prot_Q2XU92 [cytoplasm] → AMP [endoplasmic_reticulum] + Cis-15-Tetracosenoyl Coenzyme A [endoplasmic_reticulum] + Diphosphate [endoplasmic_reticulum] | several | - | Acsbg2 | -
Long-Chain-Fatty-Acid Coenzyme A Ligase | ATP [endoplasmic_reticulum] + CoA [endoplasmic_reticulum] + Nervonic Acid [endoplasmic_reticulum] + 5.5421 prot_O35488 [cytoplasm] → AMP [endoplasmic_reticulum] + Cis-15-Tetracosenoyl Coenzyme A [endoplasmic_reticulum] + Diphosphate [endoplasmic_reticulum] | several | - | Slc27a2 | -
Long-Chain-Fatty-Acid Coenzyme A Ligase | ATP [endoplasmic_reticulum] + CoA [endoplasmic_reticulum] + Nervonic Acid [endoplasmic_reticulum] + 0.00151309 prot_A0A1B0GRS8 [cytoplasm] → AMP [endoplasmic_reticulum] + Cis-15-Tetracosenoyl Coenzyme A [endoplasmic_reticulum] + Diphosphate [endoplasmic_reticulum] | several | - | Acsl1 | -
Long-Chain-Fatty-Acid Coenzyme A Ligase | ATP [endoplasmic_reticulum] + CoA [endoplasmic_reticulum] + Nervonic Acid [endoplasmic_reticulum] + 9.34967 prot_B1ARG5 [cytoplasm] → AMP [endoplasmic_reticulum] + Cis-15-Tetracosenoyl Coenzyme A [endoplasmic_reticulum] + Diphosphate [endoplasmic_reticulum] | several | - | Acsl6 | -
Long-Chain-Fatty-Acid Coenzyme A Ligase | ATP [endoplasmic_reticulum] + CoA [endoplasmic_reticulum] + Nervonic Acid [endoplasmic_reticulum] + 2457.99 prot_A0A286YCF3 [cytoplasm] → AMP [endoplasmic_reticulum] + Cis-15-Tetracosenoyl Coenzyme A [endoplasmic_reticulum] + Diphosphate [endoplasmic_reticulum] | several | - | Acsl5 | -
Long-Chain-Fatty-Acid Coenzyme A Ligase | ATP [endoplasmic_reticulum] + CoA [endoplasmic_reticulum] + Cerotic Acid [endoplasmic_reticulum] + 1.50764 prot_Q9QUJ7 [cytoplasm] → AMP [endoplasmic_reticulum] + Hexacosanoyl Coenzyme A [endoplasmic_reticulum] + Diphosphate [endoplasmic_reticulum] | several | - | Acsl4 | -
Long-Chain-Fatty-Acid Coenzyme A Ligase | ATP [endoplasmic_reticulum] + CoA [endoplasmic_reticulum] + Cerotic Acid [endoplasmic_reticulum] + 386.645 prot_D3YZ56 [cytoplasm] → AMP [endoplasmic_reticulum] + Hexacosanoyl Coenzyme A [endoplasmic_reticulum] + Diphosphate [endoplasmic_reticulum] | several | - | Acsbg1 | -
Long-Chain-Fatty-Acid Coenzyme A Ligase | ATP [endoplasmic_reticulum] + CoA [endoplasmic_reticulum] + Cerotic Acid [endoplasmic_reticulum] + 14.3669 prot_D3Z4I4 [cytoplasm] → AMP [endoplasmic_reticulum] + Hexacosanoyl Coenzyme A [endoplasmic_reticulum] + Diphosphate [endoplasmic_reticulum] | several | - | Acsl3 | -
Long-Chain-Fatty-Acid Coenzyme A Ligase | ATP [endoplasmic_reticulum] + CoA [endoplasmic_reticulum] + Cerotic Acid [endoplasmic_reticulum] + 10.7825 prot_Q2XU92 [cytoplasm] → AMP [endoplasmic_reticulum] + Hexacosanoyl Coenzyme A [endoplasmic_reticulum] + Diphosphate [endoplasmic_reticulum] | several | - | Acsbg2 | -
Long-Chain-Fatty-Acid Coenzyme A Ligase | ATP [endoplasmic_reticulum] + CoA [endoplasmic_reticulum] + Cerotic Acid [endoplasmic_reticulum] + 5.5421 prot_O35488 [cytoplasm] → AMP [endoplasmic_reticulum] + Hexacosanoyl Coenzyme A [endoplasmic_reticulum] + Diphosphate [endoplasmic_reticulum] | several | - | Slc27a2 | -
Long-Chain-Fatty-Acid Coenzyme A Ligase | ATP [endoplasmic_reticulum] + CoA [endoplasmic_reticulum] + Cerotic Acid [endoplasmic_reticulum] + 0.00151309 prot_A0A1B0GRS8 [cytoplasm] → AMP [endoplasmic_reticulum] + Hexacosanoyl Coenzyme A [endoplasmic_reticulum] + Diphosphate [endoplasmic_reticulum] | several | - | Acsl1 | -
Long-Chain-Fatty-Acid Coenzyme A Ligase | ATP [endoplasmic_reticulum] + CoA [endoplasmic_reticulum] + Cerotic Acid [endoplasmic_reticulum] + 9.34967 prot_B1ARG5 [cytoplasm] → AMP [endoplasmic_reticulum] + Hexacosanoyl Coenzyme A [endoplasmic_reticulum] + Diphosphate [endoplasmic_reticulum] | several | - | Acsl6 | -
Long-Chain-Fatty-Acid Coenzyme A Ligase | ATP [endoplasmic_reticulum] + CoA [endoplasmic_reticulum] + Cerotic Acid [endoplasmic_reticulum] + 2457.99 prot_A0A286YCF3 [cytoplasm] → AMP [endoplasmic_reticulum] + Hexacosanoyl Coenzyme A [endoplasmic_reticulum] + Diphosphate [endoplasmic_reticulum] | several | - | Acsl5 | -
Long-Chain-Fatty-Acid Coenzyme A Ligase | 17Z-Hexacosenoic Acid [endoplasmic_reticulum] + ATP [endoplasmic_reticulum] + CoA [endoplasmic_reticulum] + 1.50764 prot_Q9QUJ7 [cytoplasm] → 17Z-Hexacosenoyl Coenzyme A [endoplasmic_reticulum] + AMP [endoplasmic_reticulum] + Diphosphate [endoplasmic_reticulum] | several | - | Acsl4 | -
Long-Chain-Fatty-Acid Coenzyme A Ligase | 17Z-Hexacosenoic Acid [endoplasmic_reticulum] + ATP [endoplasmic_reticulum] + CoA [endoplasmic_reticulum] + 386.645 prot_D3YZ56 [cytoplasm] → 17Z-Hexacosenoyl Coenzyme A [endoplasmic_reticulum] + AMP [endoplasmic_reticulum] + Diphosphate [endoplasmic_reticulum] | several | - | Acsbg1 | -
Long-Chain-Fatty-Acid Coenzyme A Ligase | 17Z-Hexacosenoic Acid [endoplasmic_reticulum] + ATP [endoplasmic_reticulum] + CoA [endoplasmic_reticulum] + 14.3669 prot_D3Z4I4 [cytoplasm] → 17Z-Hexacosenoyl Coenzyme A [endoplasmic_reticulum] + AMP [endoplasmic_reticulum] + Diphosphate [endoplasmic_reticulum] | several | - | Acsl3 | -
Long-Chain-Fatty-Acid Coenzyme A Ligase | 17Z-Hexacosenoic Acid [endoplasmic_reticulum] + ATP [endoplasmic_reticulum] + CoA [endoplasmic_reticulum] + 9.07476 prot_Q2XU92 [cytoplasm] → 17Z-Hexacosenoyl Coenzyme A [endoplasmic_reticulum] + AMP [endoplasmic_reticulum] + Diphosphate [endoplasmic_reticulum] | several | - | Acsbg2 | -
Long-Chain-Fatty-Acid Coenzyme A Ligase | 17Z-Hexacosenoic Acid [endoplasmic_reticulum] + ATP [endoplasmic_reticulum] + CoA [endoplasmic_reticulum] + 5.5421 prot_O35488 [cytoplasm] → 17Z-Hexacosenoyl Coenzyme A [endoplasmic_reticulum] + AMP [endoplasmic_reticulum] + Diphosphate [endoplasmic_reticulum] | several | - | Slc27a2 | -
Long-Chain-Fatty-Acid Coenzyme A Ligase | 17Z-Hexacosenoic Acid [endoplasmic_reticulum] + ATP [endoplasmic_reticulum] + CoA [endoplasmic_reticulum] + 0.00151309 prot_A0A1B0GRS8 [cytoplasm] → 17Z-Hexacosenoyl Coenzyme A [endoplasmic_reticulum] + AMP [endoplasmic_reticulum] + Diphosphate [endoplasmic_reticulum] | several | - | Acsl1 | -
Long-Chain-Fatty-Acid Coenzyme A Ligase | 17Z-Hexacosenoic Acid [endoplasmic_reticulum] + ATP [endoplasmic_reticulum] + CoA [endoplasmic_reticulum] + 9.34967 prot_B1ARG5 [cytoplasm] → 17Z-Hexacosenoyl Coenzyme A [endoplasmic_reticulum] + AMP [endoplasmic_reticulum] + Diphosphate [endoplasmic_reticulum] | several | - | Acsl6 | -
Long-Chain-Fatty-Acid Coenzyme A Ligase | 17Z-Hexacosenoic Acid [endoplasmic_reticulum] + ATP [endoplasmic_reticulum] + CoA [endoplasmic_reticulum] + 2457.99 prot_A0A286YCF3 [cytoplasm] → 17Z-Hexacosenoyl Coenzyme A [endoplasmic_reticulum] + AMP [endoplasmic_reticulum] + Diphosphate [endoplasmic_reticulum] | several | - | Acsl5 | -
Long-Chain-Fatty-Acid Coenzyme A Ligase | ATP [endoplasmic_reticulum] + CoA [endoplasmic_reticulum] + 1.50764 prot_Q9QUJ7 [cytoplasm] + Stearidonic Acid C18:4, N-3 [endoplasmic_reticulum] → AMP [endoplasmic_reticulum] + Diphosphate [endoplasmic_reticulum] + Stearidonoyl Coenzyme A [endoplasmic_reticulum] | several | - | Acsl4 | -
Long-Chain-Fatty-Acid Coenzyme A Ligase | ATP [endoplasmic_reticulum] + CoA [endoplasmic_reticulum] + 386.645 prot_D3YZ56 [cytoplasm] + Stearidonic Acid C18:4, N-3 [endoplasmic_reticulum] → AMP [endoplasmic_reticulum] + Diphosphate [endoplasmic_reticulum] + Stearidonoyl Coenzyme A [endoplasmic_reticulum] | several | - | Acsbg1 | -
Long-Chain-Fatty-Acid Coenzyme A Ligase | ATP [endoplasmic_reticulum] + CoA [endoplasmic_reticulum] + 14.3669 prot_D3Z4I4 [cytoplasm] + Stearidonic Acid C18:4, N-3 [endoplasmic_reticulum] → AMP [endoplasmic_reticulum] + Diphosphate [endoplasmic_reticulum] + Stearidonoyl Coenzyme A [endoplasmic_reticulum] | several | - | Acsl3 | -
Long-Chain-Fatty-Acid Coenzyme A Ligase | ATP [endoplasmic_reticulum] + CoA [endoplasmic_reticulum] + 18.044 prot_Q2XU92 [cytoplasm] + Stearidonic Acid C18:4, N-3 [endoplasmic_reticulum] → AMP [endoplasmic_reticulum] + Diphosphate [endoplasmic_reticulum] + Stearidonoyl Coenzyme A [endoplasmic_reticulum] | several | - | Acsbg2 | -
Long-Chain-Fatty-Acid Coenzyme A Ligase | ATP [endoplasmic_reticulum] + CoA [endoplasmic_reticulum] + 5.5421 prot_O35488 [cytoplasm] + Stearidonic Acid C18:4, N-3 [endoplasmic_reticulum] → AMP [endoplasmic_reticulum] + Diphosphate [endoplasmic_reticulum] + Stearidonoyl Coenzyme A [endoplasmic_reticulum] | several | - | Slc27a2 | -
Long-Chain-Fatty-Acid Coenzyme A Ligase | ATP [endoplasmic_reticulum] + CoA [endoplasmic_reticulum] + 0.00151309 prot_A0A1B0GRS8 [cytoplasm] + Stearidonic Acid C18:4, N-3 [endoplasmic_reticulum] → AMP [endoplasmic_reticulum] + Diphosphate [endoplasmic_reticulum] + Stearidonoyl Coenzyme A [endoplasmic_reticulum] | several | - | Acsl1 | -
Long-Chain-Fatty-Acid Coenzyme A Ligase | ATP [endoplasmic_reticulum] + CoA [endoplasmic_reticulum] + 9.34967 prot_B1ARG5 [cytoplasm] + Stearidonic Acid C18:4, N-3 [endoplasmic_reticulum] → AMP [endoplasmic_reticulum] + Diphosphate [endoplasmic_reticulum] + Stearidonoyl Coenzyme A [endoplasmic_reticulum] | several | - | Acsl6 | -
Long-Chain-Fatty-Acid Coenzyme A Ligase | ATP [endoplasmic_reticulum] + CoA [endoplasmic_reticulum] + 2457.99 prot_A0A286YCF3 [cytoplasm] + Stearidonic Acid C18:4, N-3 [endoplasmic_reticulum] → AMP [endoplasmic_reticulum] + Diphosphate [endoplasmic_reticulum] + Stearidonoyl Coenzyme A [endoplasmic_reticulum] | several | - | Acsl5 | -
Long-Chain-Fatty-Acid Coenzyme A Ligase | ATP [endoplasmic_reticulum] + CoA [endoplasmic_reticulum] + Omega-3-Arachidonic Acid [endoplasmic_reticulum] + 1.50764 prot_Q9QUJ7 [cytoplasm] → AMP [endoplasmic_reticulum] + (8Z,11Z,14Z,17Z)-Eicosatetraenoyl Coenzyme A [endoplasmic_reticulum] + Diphosphate [endoplasmic_reticulum] | several | - | Acsl4 | -
Long-Chain-Fatty-Acid Coenzyme A Ligase | ATP [endoplasmic_reticulum] + CoA [endoplasmic_reticulum] + Omega-3-Arachidonic Acid [endoplasmic_reticulum] + 84.8336 prot_D3YZ56 [cytoplasm] → AMP [endoplasmic_reticulum] + (8Z,11Z,14Z,17Z)-Eicosatetraenoyl Coenzyme A [endoplasmic_reticulum] + Diphosphate [endoplasmic_reticulum] | several | - | Acsbg1 | -
Long-Chain-Fatty-Acid Coenzyme A Ligase | ATP [endoplasmic_reticulum] + CoA [endoplasmic_reticulum] + Omega-3-Arachidonic Acid [endoplasmic_reticulum] + 3.52128 prot_D3Z4I4 [cytoplasm] → AMP [endoplasmic_reticulum] + (8Z,11Z,14Z,17Z)-Eicosatetraenoyl Coenzyme A [endoplasmic_reticulum] + Diphosphate [endoplasmic_reticulum] | several | - | Acsl3 | -
Long-Chain-Fatty-Acid Coenzyme A Ligase | ATP [endoplasmic_reticulum] + CoA [endoplasmic_reticulum] + Omega-3-Arachidonic Acid [endoplasmic_reticulum] + 8.71356 prot_Q2XU92 [cytoplasm] → AMP [endoplasmic_reticulum] + (8Z,11Z,14Z,17Z)-Eicosatetraenoyl Coenzyme A [endoplasmic_reticulum] + Diphosphate [endoplasmic_reticulum] | several | - | Acsbg2 | -
Long-Chain-Fatty-Acid Coenzyme A Ligase | ATP [endoplasmic_reticulum] + CoA [endoplasmic_reticulum] + Omega-3-Arachidonic Acid [endoplasmic_reticulum] + 2.59852 prot_O35488 [cytoplasm] → AMP [endoplasmic_reticulum] + (8Z,11Z,14Z,17Z)-Eicosatetraenoyl Coenzyme A [endoplasmic_reticulum] + Diphosphate [endoplasmic_reticulum] | several | - | Slc27a2 | -
Long-Chain-Fatty-Acid Coenzyme A Ligase | ATP [endoplasmic_reticulum] + CoA [endoplasmic_reticulum] + Omega-3-Arachidonic Acid [endoplasmic_reticulum] + 0.00135883 prot_A0A1B0GRS8 [cytoplasm] → AMP [endoplasmic_reticulum] + (8Z,11Z,14Z,17Z)-Eicosatetraenoyl Coenzyme A [endoplasmic_reticulum] + Diphosphate [endoplasmic_reticulum] | several | - | Acsl1 | -
Long-Chain-Fatty-Acid Coenzyme A Ligase | ATP [endoplasmic_reticulum] + CoA [endoplasmic_reticulum] + Omega-3-Arachidonic Acid [endoplasmic_reticulum] + 1.90886 prot_B1ARG5 [cytoplasm] → AMP [endoplasmic_reticulum] + (8Z,11Z,14Z,17Z)-Eicosatetraenoyl Coenzyme A [endoplasmic_reticulum] + Diphosphate [endoplasmic_reticulum] | several | - | Acsl6 | -
Long-Chain-Fatty-Acid Coenzyme A Ligase | ATP [endoplasmic_reticulum] + CoA [endoplasmic_reticulum] + Omega-3-Arachidonic Acid [endoplasmic_reticulum] + 2184.88 prot_A0A286YCF3 [cytoplasm] → AMP [endoplasmic_reticulum] + (8Z,11Z,14Z,17Z)-Eicosatetraenoyl Coenzyme A [endoplasmic_reticulum] + Diphosphate [endoplasmic_reticulum] | several | - | Acsl5 | -
Long-Chain-Fatty-Acid Coenzyme A Ligase | ATP [endoplasmic_reticulum] + Docosapentaenoic Acid [endoplasmic_reticulum] + CoA [endoplasmic_reticulum] + 1.11252 prot_Q9QUJ7 [cytoplasm] → AMP [endoplasmic_reticulum] + Docosa-7,10,13,16,19-All-Cis-Pentaenoyl Coenzyme A [endoplasmic_reticulum] + Diphosphate [endoplasmic_reticulum] | several | - | Acsl4 | -
Long-Chain-Fatty-Acid Coenzyme A Ligase | ATP [endoplasmic_reticulum] + Docosapentaenoic Acid [endoplasmic_reticulum] + CoA [endoplasmic_reticulum] + 22.4392 prot_D3YZ56 [cytoplasm] → AMP [endoplasmic_reticulum] + Docosa-7,10,13,16,19-All-Cis-Pentaenoyl Coenzyme A [endoplasmic_reticulum] + Diphosphate [endoplasmic_reticulum] | several | - | Acsbg1 | -
Long-Chain-Fatty-Acid Coenzyme A Ligase | ATP [endoplasmic_reticulum] + Docosapentaenoic Acid [endoplasmic_reticulum] + CoA [endoplasmic_reticulum] + 2.55479 prot_D3Z4I4 [cytoplasm] → AMP [endoplasmic_reticulum] + Docosa-7,10,13,16,19-All-Cis-Pentaenoyl Coenzyme A [endoplasmic_reticulum] + Diphosphate [endoplasmic_reticulum] | several | - | Acsl3 | -
Long-Chain-Fatty-Acid Coenzyme A Ligase | ATP [endoplasmic_reticulum] + Docosapentaenoic Acid [endoplasmic_reticulum] + CoA [endoplasmic_reticulum] + 7.5201 prot_Q2XU92 [cytoplasm] → AMP [endoplasmic_reticulum] + Docosa-7,10,13,16,19-All-Cis-Pentaenoyl Coenzyme A [endoplasmic_reticulum] + Diphosphate [endoplasmic_reticulum] | several | - | Acsbg2 | -
Long-Chain-Fatty-Acid Coenzyme A Ligase | ATP [endoplasmic_reticulum] + Docosapentaenoic Acid [endoplasmic_reticulum] + CoA [endoplasmic_reticulum] + 1.64931 prot_O35488 [cytoplasm] → AMP [endoplasmic_reticulum] + Docosa-7,10,13,16,19-All-Cis-Pentaenoyl Coenzyme A [endoplasmic_reticulum] + Diphosphate [endoplasmic_reticulum] | several | - | Slc27a2 | -
Long-Chain-Fatty-Acid Coenzyme A Ligase | ATP [endoplasmic_reticulum] + Docosapentaenoic Acid [endoplasmic_reticulum] + CoA [endoplasmic_reticulum] + 0.000915878 prot_A0A1B0GRS8 [cytoplasm] → AMP [endoplasmic_reticulum] + Docosa-7,10,13,16,19-All-Cis-Pentaenoyl Coenzyme A [endoplasmic_reticulum] + Diphosphate [endoplasmic_reticulum] | several | - | Acsl1 | -
Long-Chain-Fatty-Acid Coenzyme A Ligase | ATP [endoplasmic_reticulum] + Docosapentaenoic Acid [endoplasmic_reticulum] + CoA [endoplasmic_reticulum] + 1.45574 prot_B1ARG5 [cytoplasm] → AMP [endoplasmic_reticulum] + Docosa-7,10,13,16,19-All-Cis-Pentaenoyl Coenzyme A [endoplasmic_reticulum] + Diphosphate [endoplasmic_reticulum] | several | - | Acsl6 | -
Long-Chain-Fatty-Acid Coenzyme A Ligase | ATP [endoplasmic_reticulum] + Docosapentaenoic Acid [endoplasmic_reticulum] + CoA [endoplasmic_reticulum] + 2184.88 prot_A0A286YCF3 [cytoplasm] → AMP [endoplasmic_reticulum] + Docosa-7,10,13,16,19-All-Cis-Pentaenoyl Coenzyme A [endoplasmic_reticulum] + Diphosphate [endoplasmic_reticulum] | several | - | Acsl5 | -
Long-Chain-Fatty-Acid Coenzyme A Ligase | ATP [endoplasmic_reticulum] + CoA [endoplasmic_reticulum] + 1.28695 prot_Q9QUJ7 [cytoplasm] + 9Z,12Z,15Z,18Z,21Z-Tetracosapentaenoic Acid [endoplasmic_reticulum] → AMP [endoplasmic_reticulum] + Diphosphate [endoplasmic_reticulum] + (9Z,12Z,15Z,18Z,21Z)-Tetracosapentaenoyl Coenzyme A [endoplasmic_reticulum] | several | - | Acsl4 | -
Long-Chain-Fatty-Acid Coenzyme A Ligase | ATP [endoplasmic_reticulum] + CoA [endoplasmic_reticulum] + 39.5779 prot_D3YZ56 [cytoplasm] + 9Z,12Z,15Z,18Z,21Z-Tetracosapentaenoic Acid [endoplasmic_reticulum] → AMP [endoplasmic_reticulum] + Diphosphate [endoplasmic_reticulum] + (9Z,12Z,15Z,18Z,21Z)-Tetracosapentaenoyl Coenzyme A [endoplasmic_reticulum] | several | - | Acsbg1 | -
Long-Chain-Fatty-Acid Coenzyme A Ligase | ATP [endoplasmic_reticulum] + CoA [endoplasmic_reticulum] + 2.9574 prot_D3Z4I4 [cytoplasm] + 9Z,12Z,15Z,18Z,21Z-Tetracosapentaenoic Acid [endoplasmic_reticulum] → AMP [endoplasmic_reticulum] + Diphosphate [endoplasmic_reticulum] + (9Z,12Z,15Z,18Z,21Z)-Tetracosapentaenoyl Coenzyme A [endoplasmic_reticulum] | several | - | Acsl3 | -
Long-Chain-Fatty-Acid Coenzyme A Ligase | ATP [endoplasmic_reticulum] + CoA [endoplasmic_reticulum] + 8.0459 prot_Q2XU92 [cytoplasm] + 9Z,12Z,15Z,18Z,21Z-Tetracosapentaenoic Acid [endoplasmic_reticulum] → AMP [endoplasmic_reticulum] + Diphosphate [endoplasmic_reticulum] + (9Z,12Z,15Z,18Z,21Z)-Tetracosapentaenoyl Coenzyme A [endoplasmic_reticulum] | several | - | Acsbg2 | -
Long-Chain-Fatty-Acid Coenzyme A Ligase | ATP [endoplasmic_reticulum] + CoA [endoplasmic_reticulum] + 2.01545 prot_O35488 [cytoplasm] + 9Z,12Z,15Z,18Z,21Z-Tetracosapentaenoic Acid [endoplasmic_reticulum] → AMP [endoplasmic_reticulum] + Diphosphate [endoplasmic_reticulum] + (9Z,12Z,15Z,18Z,21Z)-Tetracosapentaenoyl Coenzyme A [endoplasmic_reticulum] | several | - | Slc27a2 | -
Long-Chain-Fatty-Acid Coenzyme A Ligase | ATP [endoplasmic_reticulum] + CoA [endoplasmic_reticulum] + 0.00110621 prot_A0A1B0GRS8 [cytoplasm] + 9Z,12Z,15Z,18Z,21Z-Tetracosapentaenoic Acid [endoplasmic_reticulum] → AMP [endoplasmic_reticulum] + Diphosphate [endoplasmic_reticulum] + (9Z,12Z,15Z,18Z,21Z)-Tetracosapentaenoyl Coenzyme A [endoplasmic_reticulum] | several | - | Acsl1 | -
Long-Chain-Fatty-Acid Coenzyme A Ligase | ATP [endoplasmic_reticulum] + CoA [endoplasmic_reticulum] + 1.67349 prot_B1ARG5 [cytoplasm] + 9Z,12Z,15Z,18Z,21Z-Tetracosapentaenoic Acid [endoplasmic_reticulum] → AMP [endoplasmic_reticulum] + Diphosphate [endoplasmic_reticulum] + (9Z,12Z,15Z,18Z,21Z)-Tetracosapentaenoyl Coenzyme A [endoplasmic_reticulum] | several | - | Acsl6 | -
Long-Chain-Fatty-Acid Coenzyme A Ligase | ATP [endoplasmic_reticulum] + CoA [endoplasmic_reticulum] + 2184.88 prot_A0A286YCF3 [cytoplasm] + 9Z,12Z,15Z,18Z,21Z-Tetracosapentaenoic Acid [endoplasmic_reticulum] → AMP [endoplasmic_reticulum] + Diphosphate [endoplasmic_reticulum] + (9Z,12Z,15Z,18Z,21Z)-Tetracosapentaenoyl Coenzyme A [endoplasmic_reticulum] | several | - | Acsl5 | -
Long-Chain-Fatty-Acid Coenzyme A Ligase | ATP [endoplasmic_reticulum] + CoA [endoplasmic_reticulum] + Cervonic Acid, C22:6 N-3 [endoplasmic_reticulum] + 1.50764 prot_Q9QUJ7 [cytoplasm] → AMP [endoplasmic_reticulum] + Cervonyl Coenzyme A [endoplasmic_reticulum] + Diphosphate [endoplasmic_reticulum] | several | - | Acsl4 | -
Long-Chain-Fatty-Acid Coenzyme A Ligase | ATP [endoplasmic_reticulum] + CoA [endoplasmic_reticulum] + Cervonic Acid, C22:6 N-3 [endoplasmic_reticulum] + 386.645 prot_D3YZ56 [cytoplasm] → AMP [endoplasmic_reticulum] + Cervonyl Coenzyme A [endoplasmic_reticulum] + Diphosphate [endoplasmic_reticulum] | several | - | Acsbg1 | -
Long-Chain-Fatty-Acid Coenzyme A Ligase | ATP [endoplasmic_reticulum] + CoA [endoplasmic_reticulum] + Cervonic Acid, C22:6 N-3 [endoplasmic_reticulum] + 14.3669 prot_D3Z4I4 [cytoplasm] → AMP [endoplasmic_reticulum] + Cervonyl Coenzyme A [endoplasmic_reticulum] + Diphosphate [endoplasmic_reticulum] | several | - | Acsl3 | -
Long-Chain-Fatty-Acid Coenzyme A Ligase | ATP [endoplasmic_reticulum] + CoA [endoplasmic_reticulum] + Cervonic Acid, C22:6 N-3 [endoplasmic_reticulum] + 18.044 prot_Q2XU92 [cytoplasm] → AMP [endoplasmic_reticulum] + Cervonyl Coenzyme A [endoplasmic_reticulum] + Diphosphate [endoplasmic_reticulum] | several | - | Acsbg2 | -
Long-Chain-Fatty-Acid Coenzyme A Ligase | ATP [endoplasmic_reticulum] + CoA [endoplasmic_reticulum] + Cervonic Acid, C22:6 N-3 [endoplasmic_reticulum] + 5.5421 prot_O35488 [cytoplasm] → AMP [endoplasmic_reticulum] + Cervonyl Coenzyme A [endoplasmic_reticulum] + Diphosphate [endoplasmic_reticulum] | several | - | Slc27a2 | -
Long-Chain-Fatty-Acid Coenzyme A Ligase | ATP [endoplasmic_reticulum] + CoA [endoplasmic_reticulum] + Cervonic Acid, C22:6 N-3 [endoplasmic_reticulum] + 0.00151309 prot_A0A1B0GRS8 [cytoplasm] → AMP [endoplasmic_reticulum] + Cervonyl Coenzyme A [endoplasmic_reticulum] + Diphosphate [endoplasmic_reticulum] | several | - | Acsl1 | -
Long-Chain-Fatty-Acid Coenzyme A Ligase | ATP [endoplasmic_reticulum] + CoA [endoplasmic_reticulum] + Cervonic Acid, C22:6 N-3 [endoplasmic_reticulum] + 9.34967 prot_B1ARG5 [cytoplasm] → AMP [endoplasmic_reticulum] + Cervonyl Coenzyme A [endoplasmic_reticulum] + Diphosphate [endoplasmic_reticulum] | several | - | Acsl6 | -
Long-Chain-Fatty-Acid Coenzyme A Ligase | ATP [endoplasmic_reticulum] + CoA [endoplasmic_reticulum] + Cervonic Acid, C22:6 N-3 [endoplasmic_reticulum] + 2457.99 prot_A0A286YCF3 [cytoplasm] → AMP [endoplasmic_reticulum] + Cervonyl Coenzyme A [endoplasmic_reticulum] + Diphosphate [endoplasmic_reticulum] | several | - | Acsl5 | -